Cardiolipin Biosynthesis CL(i-13:0/i-13:0/i-21:0/i-19:0) (SMP0057489, PW058410)

Organism: Homo sapiens
Category: Disease

Description
Cardiolipin (CL) is an important component of the inner mitochondrial membrane where it constitutes about 20% of the total lipid composition. It is essential for the optimal function of numerous enzymes that are involved in mitochondrial energy metabolism. (Wikipedia) Cardiolipin biosynthesis occurs mainly in the mitochondria, but there also exists an alternative synthesis route for CDP-diacylglycerol that takes place in the endoplasmic reticulum. This second route may supplement this pathway. All membrane-localized enzymes are coloured dark green in the image. First, dihydroxyacetone phosphate (or glycerone phosphate) from glycolysis is used by the cytosolic enzyme glycerol-3-phosphate dehydrogenase [NAD(+)] to synthesize sn-glycerol 3-phosphate. Second, the mitochondrial outer membrane enzyme glycerol-3-phosphate acyltransferase esterifies an acyl-group to the sn-1 position of sn-glycerol 3-phosphate to form 1-acyl-sn-glycerol 3-phosphate (lysophosphatidic acid or LPA). Third, the enzyme 1-acyl-sn-glycerol-3-phosphate acyltransferase converts LPA into phosphatidic acid (PA or 1,2-diacyl-sn-glycerol 3-phosphate) by esterifying an acyl-group to the sn-2 position of the glycerol backbone. PA is then transferred to the inner mitochondrial membrane to continue cardiolipin synthesis. Fourth, magnesium-dependent phosphatidate cytidylyltransferase catalyzes the conversion of PA into CDP-diacylglycerol. Fifth, CDP-diacylglycerol--glycerol-3-phosphate 3-phosphatidyltransferase synthesizes phosphatidylglycerophosphate (PGP). Sixth, phosphatidylglycerophosphatase and protein-tyrosine phosphatase dephosphorylates PGP to form phosphatidylglycerol (PG). Last, cardiolipin synthase catalyzes the synthesis of cardiolipin by transferring a phosphatidyl group from a second CDP-diacylglycerol to PG. It requires a divalent metal cation cofactor. Newly synthesized cardiolipins undergo remodeling, a process carried out by the enzyme tafazzin. A mutated tafazzin gene disrupts this post-synthetic remodeling and causes Barth syndrome (BTHS), an X-linked human disease (PMID: 16973164). BTHS patients seem to lack acyl specificity and consequently, many potential cardiolipin species can exist (PMID: 16226238).

Steps
1. NADH + Dihydroxyacetone phosphate + Hydrogen Ion => NAD + Glycerol 3-phosphate; catalyst: Glycerol-3-phosphate dehydrogenase [NAD(+)], cytoplasmic (GPD1)
2. Isotridecanoyl-CoA + Glycerol 3-phosphate => Coenzyme A + LPA(i-13:0/0:0); catalyst: Glycerol-3-phosphate acyltransferase 1, mitochondrial (GPAM)
3. LPA(i-13:0/0:0) + Isotridecanoyl-CoA => Coenzyme A + PA(i-13:0/i-13:0); catalyst: 1-acyl-sn-glycerol-3-phosphate acyltransferase epsilon (AGPAT5)
4. Cytidine triphosphate + PA(i-13:0/i-13:0) => CDP-DG(i-13:0/i-13:0) + Pyrophosphate; catalyst: Phosphatidate cytidylyltransferase 2 (CDS2); EC 2.7.7.41
5. CDP-DG(i-13:0/i-13:0) + Glycerol 3-phosphate => Cytidine monophosphate + PGP(i-13:0/i-13:0); catalyst: CDP-diacylglycerol--glycerol-3-phosphate 3-phosphatidyltransferase, mitochondrial (PGS1); EC 2.7.8.5
6. Water + PGP(i-13:0/i-13:0) => Phosphate + PG(i-13:0/i-13:0); catalyst: Phosphatidylglycerophosphatase and protein-tyrosine phosphatase 1 (PTPMT1)
7. CDP-DG(i-21:0/i-19:0) + PG(i-13:0/i-13:0) => Cytidine monophosphate + CL(i-13:0/i-13:0/i-21:0/i-19:0); catalyst: Cardiolipin synthase (CRLS1)

Linked pathways
Glycolysis via Dihydroxyacetone phosphate

Proteins
Phosphatidate cytidylyltransferase 2 (CDS2, O95674); Cardiolipin synthase (CRLS1, Q9UJA2); CDP-diacylglycerol--glycerol-3-phosphate 3-phosphatidyltransferase, mitochondrial (PGS1, Q32NB8); Glycerol-3-phosphate acyltransferase 1, mitochondrial (GPAM, Q9HCL2); Glycerol-3-phosphate dehydrogenase [NAD(+)], cytoplasmic (GPD1, P21695); Phosphatidylglycerophosphatase and protein-tyrosine phosphatase 1 (PTPMT1, Q8WUK0); 1-acyl-sn-glycerol-3-phosphate acyltransferase epsilon (AGPAT5, Q9NUQ2)

Metabolites
CDP-DG(i-13:0/i-13:0); CDP-DG(i-21:0/i-19:0); CL(i-13:0/i-13:0/i-21:0/i-19:0); Coenzyme A; Cytidine monophosphate; Cytidine triphosphate; Dihydroxyacetone phosphate; Glycerol 3-phosphate; Hydrogen Ion; Isotridecanoyl-CoA; LPA(i-13:0/0:0); NAD; NADH; PA(i-13:0/i-13:0); PG(i-13:0/i-13:0); PGP(i-13:0/i-13:0); Phosphate; Pyrophosphate; Water

References
PMID 16678169, PMID 21173190, PMID 22409430, PMID 18238778, PMID 16460752, PMID 24549054, PMID 7772607, PMID 14702039, PMID 17974005